Alternate Carbon and Nitrogen source, Ectoine Metabolism in Yoonia vestfoldensis
Subsystem of Yoonia_vestfoldensis (zimmermann-kogadeeva-group/Practical_Metabolic_modelling), a genome-scale metabolic model of Yoonia vestfoldensis. It holds 3 reactions and 3 genes.
The model file names no subsystems; reactions are grouped by the subsystem or pathway that their identifiers have in BiGG, VMH, KEGG or MetaCyc, so a group may be only a fragment of its pathway.

reaction | equation | compartment | EC | gene rule | PMID
Ectoine hydrolase | L Ectoine + H2O => N alpha AcetylL 2 4 diaminobutyrate | cytosol | - | 314232_SAMN02436109_GCA_000152785_01796 | -
N acetyl diamonbutyric acid acylase | N alpha AcetylL 2 4 diaminobutyrate + H2O => L-2,4-Diaminobutanoate + Acetate + H+ | cytosol | - | 314232_SAMN02436109_GCA_000152785_01795 | -
DABA aminotransferase | L-2,4-Diaminobutanoate + 2-Oxoglutarate + H+ <=> L-Aspartate 4-semialdehyde + L-Glutamate | cytosol | - | 314232_SAMN02436109_GCA_000152785_01797 | -

Genes: 314232_SAMN02436109_GCA_000152785_01795, 314232_SAMN02436109_GCA_000152785_01797, 314232_SAMN02436109_GCA_000152785_01796